Enterobacter_3 (cgj-tang/MAMBO_MCMC_run): Lysine biosynthesis
Organism: Enterobacter sp. 638
8 reactions and 6 genes.
The model file names no subsystems; reactions are grouped by the subsystem or pathway that their identifiers have in BiGG, VMH, KEGG or MetaCyc, so a group may be only a fragment of its pathway.

1. rxn03012, EC 3.5.99.-
   L-2-Amino-6-oxopimelate => H2O + H+ + tetrahydrodipicolinate  (cytosol_0)
   Genes: unknown gene

2. N Succinyl L 2 6 diaminoheptanedioate 2 oxoglutarate amino transferase, EC 2.6.1.17
   2-Oxoglutarate + N-Succinyl-L-2,6-diaminopimelate <=> L-Glutamate + N-Succinyl-L-2-amino-6-oxopimelate  (cytosol_0)
   Genes: fig|399742.10.peg.3948

3. Succinyl CoA 2 3 4 5 tetrahydropyridine 2 6 dicarboxylate N succinyltransferase, EC 2.3.1.117
   CoA + N-Succinyl-L-2-amino-6-oxopimelate => H2O + Succinyl-CoA + tetrahydrodipicolinate  (cytosol_0)
   Genes: (fig|399742.10.peg.836) or (fig|399742.10.peg.836)

4. N-Succinyl-LL-2,6-diaminoheptanedioate amidohydrolase, EC 3.5.1.18
   H2O + N-Succinyl-L-2,6-diaminopimelate <=> Succinate + LL-2,6-Diaminopimelate  (cytosol_0)
   Genes: fig|399742.10.peg.3115

5. LL-2,6-Diaminoheptanedioate 2-epimerase, EC 5.1.1.7
   LL-2,6-Diaminopimelate <=> meso-2,6-Diaminopimelate  (cytosol_0)
   Genes: fig|399742.10.peg.4147

6. UDP N acetylmuramoyl L alanyl D glutamate L meso 2 6 diaminoheptanedioate gamma ligase ADP forming, EC 6.3.2.13
   ATP + meso-2,6-Diaminopimelate + UDP-N-acetylmuramoyl-L-alanyl-D-glutamate => ADP + Phosphate + H+ + UDP-N-acetylmuramoyl-L-alanyl-D-gamma-glutamyl-meso-2-6-diaminopimelate  (cytosol_0)
   Genes: fig|399742.10.peg.761

7. UDP N acetylmuramoyl L alanyl D glutamyl meso 2 6 diaminoheptanedioate D alanyl D alanine ligaseADP forming, EC 6.3.2.10, 6.3.2.15
   ATP + Ala-Ala + UDP-N-acetylmuramoyl-L-alanyl-D-gamma-glutamyl-meso-2-6-diaminopimelate => ADP + Phosphate + H+ + UDP-N-acetylmuramoyl-L-alanyl-D-glutamyl-6-carboxy-L-lysyl-D-alanyl- D-alanine  (cytosol_0)
   Genes: unknown gene

8. meso 2 6 diaminoheptanedioate carboxy lyase L lysine forming, EC 4.1.1.20
   H+ + meso-2,6-Diaminopimelate <=> CO2 + L-Lysine  (cytosol_0)
   Genes: fig|399742.10.peg.3445